Path2Models BMID000000142426: Alanine, aspartate and glutamate metabolism
Organism: Staphylococcus aureus (strain JKD6008)
26 reactions and 22 genes.
The model assigns no subsystems; reactions are grouped by the KEGG pathway of their KEGG reaction, so a group may be only a fragment of its pathway. Arrows are two-way because the pipeline did not curate directions.

1. 5-phosphoribosylamine:diphosphate phospho-alpha-D-ribosyltransferase (glutamate-amidating), EC 2.4.2.14
   H2O + L-glutamine zwitterion + 5-phosphoribosyl diphosphate ⇌ diphosphate(3-) + 5-phosphonato-D-ribosylaminium(1-) + L-glutamate  (intracellular)
   Genes: SAA6008_01026

2. hydrogen-carbonate:L-glutamine amido-ligase (ADP-forming, carbamate-phosphorylating), EC 6.3.5.5
   H2O + 2 ATP + L-glutamine zwitterion + bicarbonate ⇌ 2 H(+) + carbamoyl phosphate(2-) + 2 ADP + L-glutamate + phosphate  (intracellular)
   Genes: SAA6008_01156 or SAA6008_01157

3. carbamoyl-phosphate:L-aspartate carbamoyltransferase, EC 2.1.3.2
   H(+) + N-carbamoyl-L-aspartate(2-) + phosphate ⇌ carbamoyl phosphate(2-) + L-aspartate(1-)  (intracellular)
   Genes: SAA6008_01154

4. IMP:L-aspartate ligase (GDP-forming), EC 6.3.4.4
   H(+) + IMP(2-) + L-aspartate(1-) + GTP ⇌ 2 H(+) + GDP(2-) + N(6)-(1,2-dicarboxylatoethyl)-AMP(4-) + phosphate  (intracellular)
   Genes: SAA6008_00017

5. N6-(1,2-dicarboxyethyl)AMP AMP-lyase (fumarate-forming), EC 4.3.2.2
   AMP + fumarate(2-) ⇌ N(6)-(1,2-dicarboxylatoethyl)-AMP(4-)  (intracellular)
   Genes: SAA6008_01929

6. L-Asparagine amidohydrolase, EC 3.5.1.1, 3.5.1.38, 3.5.5.4
   NH4(+) + L-aspartate(1-) ⇌ L-asparagine zwitterion + H2O  (intracellular)
   Genes: SAA6008_01447

7. L-aspartate:ammonia ligase (AMP-forming), EC 6.3.1.1, 6.3.5.4
   H(+) + diphosphate(3-) + AMP + L-asparagine zwitterion ⇌ NH4(+) + ATP + L-aspartate(1-)  (intracellular)
   Genes: SAA6008_01447

8. L-Citrulline:L-aspartate ligase (AMP-forming), EC 6.3.4.5
   H(+) + diphosphate(3-) + AMP + (N(omega)-L-arginino)succinate(1-) ⇌ L-citrulline zwitterion + ATP + L-aspartate(1-)  (intracellular)
   Genes: SAA6008_00914

9. L-aspartate:L-glutamine amido-ligase (AMP-forming), EC 6.3.5.4
   H2O + ATP + L-glutamine zwitterion + L-aspartate(1-) ⇌ H(+) + diphosphate(3-) + AMP + L-asparagine zwitterion + L-glutamate  (intracellular)
   Genes: SAA6008_01447 or SAA6008_00475 or SAA6008_00476

10. L-Glutamate:NADP+ oxidoreductase (transaminating), EC 1.4.1.13
   H(+) + 2-oxoglutarate + L-glutamine zwitterion + NADPH ⇌ NADP(+) + 2 L-glutamate  (intracellular)
   Genes: SAA6008_00475 or SAA6008_00476 or SAA6008_00911

11. L-glutamate:NAD+ oxidoreductase (transaminating), EC 1.4.1.14
   H(+) + NADH(2-) + 2-oxoglutarate + L-glutamine zwitterion ⇌ NAD(+) + 2 L-glutamate  (intracellular)
   Genes: SAA6008_00475 or SAA6008_00476 or SAA6008_00911

12. L-glutamate:NAD+ oxidoreductase (deaminating), EC 1.4.1.2, 1.4.1.3, 1.4.1.4
   H2O + NAD(+) + L-glutamate ⇌ H(+) + NADH(2-) + NH4(+) + 2-oxoglutarate  (intracellular)
   Genes: SAA6008_00911 or SAA6008_00475 or SAA6008_00476

13. 4-aminobutanoate:2-oxoglutarate aminotransferase, EC 2.6.1.19
   4-oxobutanoate + L-glutamate ⇌ 4-aminobutanoate + 2-oxoglutarate  (intracellular)
   Genes: SAA6008_02661

14. 4-aminobutyrate transaminase (pyruvate dependent), EC 2.6.1.-, 2.6.1.96
   4-oxobutanoate + L-alanine zwitterion ⇌ 4-aminobutanoate + pyruvate  (intracellular)
   Genes: SAA6008_02661

15. L-Alanine:NAD+ oxidoreductase (deaminating), EC 1.4.1.1
   H2O + L-alanine zwitterion + NAD(+) ⇌ H(+) + NADH(2-) + NH4(+) + pyruvate  (intracellular)
   Genes: SAA6008_01407 or SAA6008_01677

16. (S)-1-pyrroline-5-carboxylate:NAD+ oxidoreductase, EC 1.5.1.-, 1.5.1.12
   2 H2O + (S)-1-pyrroline-5-carboxylate + NAD(+) ⇌ H(+) + NADH(2-) + L-glutamate  (intracellular)
   Genes: SAA6008_02593

17. L-Glutamate:ammonia ligase (ADP-forming), EC 6.3.1.2
   H(+) + L-glutamine zwitterion + ADP + phosphate ⇌ NH4(+) + ATP + L-glutamate  (intracellular)
   Genes: SAA6008_01263

18. (S)-1-pyrroline-5-carboxylate:NADP+ oxidoreductase, EC 1.5.1.12
   2 H2O + (S)-1-pyrroline-5-carboxylate + NADP(+) ⇌ H(+) + NADPH + L-glutamate  (intracellular)
   Genes: SAA6008_02593

19. L-glutamine:D-fructose-6-phosphate isomerase (deaminating), EC 2.6.1.16
   L-glutamine zwitterion + beta-D-fructofuranose 6-phosphate(2-) ⇌ 2-ammonio-2-deoxy-D-glucopyranose 6-phosphate(1-) + L-glutamate  (intracellular)
   Genes: SAA6008_02191 or SAA6008_00577 or SAA6008_02238

20. L-Glutamine amidohydrolase, EC 1.4.1.13, 1.4.7.1, 3.5.1.2, 3.5.1.38, 4.3.3.6, 6.3.5.4, 6.3.5.5
   H2O + L-glutamine zwitterion ⇌ NH4(+) + L-glutamate  (intracellular)
   Genes: SAA6008_01263

21. L-Glutamate:NADP+ oxidoreductase (deaminating), EC 1.4.1.13, 1.4.1.2, 1.4.1.3, 1.4.1.4
   H2O + NADP(+) + L-glutamate ⇌ H(+) + NH4(+) + 2-oxoglutarate + NADPH  (intracellular)
   Genes: SAA6008_00475 or SAA6008_00476 or SAA6008_00911

22. L-Alanine:2-oxoglutarate aminotransferase, EC 2.6.1.2
   pyruvate + L-glutamate ⇌ 2-oxoglutarate + L-alanine zwitterion  (intracellular)
   Genes: SAA6008_01407 or SAA6008_01677

23. L-Alanine:glyoxylate aminotransferase, EC 2.6.1.44
   pyruvate + glycine ⇌ L-alanine zwitterion + glyoxylate  (intracellular)
   Genes: SAA6008_01407 or SAA6008_01677

24. L-alanine:oxaloacetate aminotransferase, EC 2.6.1.12
   pyruvate + L-aspartate(1-) ⇌ L-alanine zwitterion + oxaloacetate  (intracellular)
   Genes: SAA6008_01407 or SAA6008_01677

25. Carbon-dioxide:ammonia ligase (ADP-forming,carbamate-phosphorylating), EC 6.3.4.16
   3 H(+) + carbamoyl phosphate(2-) + 2 ADP + phosphate ⇌ CO(2) + NH4(+) + H2O + 2 ATP  (intracellular)
   Genes: SAA6008_01122 or SAA6008_02691

26. 2-(Nomega-L-arginino)succinate arginine-lyase (fumarate-forming), EC 4.3.2.1
   L-argininium(1+) + fumarate(2-) ⇌ (N(omega)-L-arginino)succinate(1-)  (intracellular)
   Genes: SAA6008_00913

Genes: SAA6008_01026, SAA6008_01929, SAA6008_00017, SAA6008_01156, SAA6008_01157, SAA6008_01154, SAA6008_01447, SAA6008_00914, SAA6008_00913, SAA6008_01407, SAA6008_01677, SAA6008_00475, SAA6008_00476, SAA6008_00911, SAA6008_02661, SAA6008_01263, SAA6008_02593, SAA6008_02191, SAA6008_00577, SAA6008_02238, SAA6008_01122, SAA6008_02691